Abiotrophia defectiva ATCC 49176 (MrKort/sbml-glpk_converter): genome-scale metabolic model of Abiotrophia defectiva ATCC 49176
File test.xml in the GitHub repository MrKort/sbml-glpk_converter.
Abiotrophia_defectiva_ATCC_49176
This is a metabolism reconstruction of Abiotrophia defectiva ATCC 49176
Version: 1.01 Date: 20/01/2017
Authors: Stefania Magnusdottir, Almut Heinken, Laura Kutt, Dmitry A. Ravcheev, Eugen Bauer, Alberto Noronha, Kacy Greenhalgh, Christian Jaeger, Joanna Baginska, Paul Wilmes, Ronan M.T. Fleming, and Ines Thiele.
PubSEED ID: Abiotrophia defectiva ATCC 49176 (592010.4) Draft reconstruction ID: Seed592010_4_124632 Draft platform: ModelSEED Draft created: 07/01/14
PubSEED ID: Abiotrophia defectiva ATCC 49176 (592010.4)
Draft reconstruction ID: Seed592010_4_124632
This work is licensed under a Creative Commons Attribution-NonCommercial-NoDerivatives 4.0 International License.

The model has 1069 reactions, 952 metabolites and 597 genes. Metabolites by compartment: cytosol 839, extracellular 113.

Subsystems (reactions, genes):
- Glycerophospholipid metabolism: 162, 20
- Exchange/demand reaction: 123, 104
- Transport, extracellular: 119, 95
- Fatty acid synthesis: 87, 6
- Nucleotide interconversion: 59, 23
- Cell wall biosynthesis: 40, 17
- Glycolysis/gluconeogenesis: 26, 29
- Valine, leucine, and isoleucine metabolism: 23, 11
- Starch and sucrose metabolism: 23, 13
- NAD metabolism: 19, 14
- Pyruvate metabolism: 18, 23
- Peptide metabolism: 18, 4
- Terpenoid backbone biosynthesis: 18, 11
- Pentose phosphate pathway: 17, 24
- Methionine and cysteine metabolism: 16, 12
- Pyrimidine synthesis: 15, 16
- Aminosugar metabolism: 14, 16
- Glycine, serine, alanine and threonine metabolism: 14, 16
- Fatty acid oxidation: 13, 6
- Arginine and Proline Metabolism: 13, 15
- Ubiquinone and other terpenoid-quinone biosynthesis: 13, 0
- Histidine metabolism: 12, 10
- Purine synthesis: 11, 10
- Folate metabolism: 11, 8
- Phenylalanine metabolism: 11, 11
- Pyrimidine catabolism: 11, 8
- Citric acid cycle: 11, 7
- Purine catabolism: 9, 6
- Fructose and mannose metabolism: 9, 11
- Lysine metabolism: 8, 7
- Glyoxylate and dicarboxylate metabolism: 8, 8
- Pentose and glucuronate interconversions: 7, 7
- CoA synthesis: 7, 7
- Alanine and aspartate metabolism: 7, 13
- Vitamin B6 metabolism: 6, 4
- Plant polysaccharide degradation: 6, 5
- Glutamate metabolism: 6, 4
- Thiamine metabolism: 6, 7
- Vitamin B12 metabolism: 5, 0
- Vitamin B2 metabolism: 5, 6
- Galactose metabolism: 5, 6
- Unassigned: 5, 6
- Propanoate metabolism: 4, 7
- Nucleotide salvage pathway: 4, 3
- Butanoate metabolism: 4, 3
- Cholesterol metabolism: 3, 2
- Nucleotide sugar metabolism: 3, 3
- Urea cycle: 3, 2
- Tyrosine metabolism: 3, 3
- Tryptophan metabolism: 3, 1
- beta-Alanine metabolism: 2, 1
- Glutathione metabolism: 2, 4
- Lipopolysaccharide biosynthesis: 2, 2
- Stickland reaction: 2, 0
- ROS detoxification: 2, 4
- Others: 2, 2
- Aminobenzoate degradation: 1, 1
- Methane metabolism: 1, 2
- Energy metabolism: 1, 4
- Biotin metabolism: 1, 3
- Heme synthesis: 1, 1
- N-glycan synthesis: 1, 1
- tRNA Charging: 1, 1
- Miscellaneous: 1, 0
- Naphthalene degradation: 1, 1
- Oxidative phosphorylation: 1, 1
- Biosynthesis of siderophore group nonribosomal peptides: 1, 1
- Selenoamino acid metabolism: 1, 1
- Sulfur metabolism: 1, 2
- Reactions with no subsystem: 1, 0

Biomass reaction biomass0: 0.0079397 Nicotinamide adenine dinucleotide phosphate + 37.16 Water + 0.26101 L-glutamate(1-) + 0.0079397 acyl carrier protein + 0.0079397 Coenzyme A + 0.0079397 S-Adenosyl-L-methionine + 0.0079397 Nicotinamide adenine dinucleotide + 0.40933 Glycine + 41.2914 ATP + 0.042403 GTP + 0.0079397 Thiamine diphosphate + 0.0169 dTTP + 0.026124 CTP + 0.0169 dATP + 0.0099768 dCTP + 0.0099768 dGTP + 0.0079397 Adenosylcobalamin + 0.14833 L-aspartate(1-) + 0.0079397 10-Formyltetrahydrofolate + 0.0079397 5,6,7,8-Tetrahydrofolate + 0.26756 L-alanine + 0.26101 L-glutamine + 0.081948 L-histidine + 0.34746 L-leucine + 0.18684 L-threonine + 0.0079397 2-Demethylmenaquinone 8 + 0.0079397 Menaquinone 8 + 0.056954 L-cysteine + 0.1934 L-argininium(1+) + 0.14833 L-asparagine + 0.0079397 calcium(2+) + 0.0079397 sulfate + 0.0085871 Phosphatidylglycerol (dioctadecanoyl, n-C18:0) + 0.0085871 cardiolipin (tetraoctadecanoyl, n-C18:0) + 0.0085871 Phosphatidylglycerol (14-methyl-hexadecanoyl, anteiso-C17) + 0.0085871 cardiolipin (14-methyl-hexadecanoyl, anteiso-C17) + 0.0085871 Phosphatidylglycerol (15-methyl-hexadecanoyl, iso-C17) + 0.0085871 cardiolipin (15-methyl-hexadecanoyl, iso-C17) + 0.0079397 Co2+ + 0.028225 UTP + 0.0079397 Cu2+ + 0.3237 L-lysinium(1+) + 0.0079397 Ubiquinone-8 + 0.0079397 Fe2+ + 0.0079397 Fe3+ + 0.0079397 Flavin adenine dinucleotide oxidized + 0.0079397 Reduced glutathione + 0.21675 L-serine + 0.1135 L-methionine + 0.17619 L-phenylalanine + 0.16103 L-proline + 0.11104 L-tyrosine + 0.0079397 Protoheme + 0.27043 L-isoleucine + 0.0018061 Undecaprenyl diphosphate + 0.0079397 potassium + 0.0079397 5-Methyltetrahydrofolate + 0.0079397 magnesium + 0.0079397 Mn2+ + 0.0079397 Putrescine + 0.0018061 Peptidoglycan polymer (n subunits) + 0.0085871 phosphatidylethanolamine (dioctadecanoyl, n-C18:0) + 0.0085871 Phosphatidylethanolamine (14-methyl-hexadecanoyl, anteiso-C17) + 0.0085871 Phosphatidylethanolamine (15-methyl-hexadecanoyl, iso-C17) + 0.0079397 Pyridoxal 5'-phosphate + 0.0079397 Riboflavin + 0.0079397 Siroheme + 0.0079397 Spermidine + 0.0018061 Stearoyllipoteichoic acid (n=24), linked, unsubstituted + 0.0018061 Anteisoheptadecanoyllipoteichoic acid (n=24), linked, unsubstituted + 0.0018061 Isoheptadecanoyllipoteichoic acid (n=24), linked, unsubstituted + 0.0018061 Stearoyllipoteichoic acid (n=24), linked, glucose substituted + 0.0018061 Anteisoheptadecanoyllipoteichoic acid (n=24), linked, glucose substituted + 0.0018061 Isoheptadecanoyllipoteichoic acid (n=24), linked, glucose substituted + 0.0018061 Stearoyllipoteichoic acid (n=24), linked, D-alanine substituted + 0.0018061 Anteisoheptadecanoyllipoteichoic acid (n=24), linked, D-alanine substituted + 0.0018061 Isoheptadecanoyllipoteichoic acid (n=24), linked, D-alanine substituted + 0.0018061 minor teichoic acid (acetylgalactosamine glucose phosphate, n=30) + 0.0018061 Stearoyllipoteichoic acid (n=24), linked, N-acetyl-D-glucosamine + 0.0018061 Anteisoheptadecanoyllipoteichoic acid (n=24), linked, N-acetyl-D-glucosamine + 0.0018061 Isoheptadecanoyllipoteichoic acid (n=24), linked, N-acetyl-D-glucosamine + 0.0018061 glycerol teichoic acid (n=45), linked, D-ala substituted + 0.0018061 glycerol teichoic acid (n=45), linked, glucose substituted + 0.0018061 glycerol teichoic acid (n=45), linked, unsubstituted + 0.054496 L-tryptophan + 0.30772 L-valine + 0.0079397 Zinc + DNA replication + Protein biosynthesis + 0.0079397 Chloride + RNA transcription => 41.257 proton + 41.2491 hydrogenphosphate + 0.1849 Diphosphate + 41.257 ADP + 0.0079397 apoprotein + 0.0079397 Cobinamide + Produced biomass + 0.0079397 5,6-Dimethylbenzimidazole + 0.0072242 Peptidoglycan polymer (n-1 subunits)